ModelinRefCondition_mgdg181_c (bgoli/cbmpy-dev), a genome-scale metabolic model of an organism or community that the file does not name: subsystems with one or two reactions
The model file names no subsystems; reactions are grouped by the subsystem or pathway that their identifiers have in BiGG, VMH, KEGG or MetaCyc, so a group may be only a fragment of its pathway.

Nucleotide Metabolism
1. CTP synthase (NH3) (CTPS1), EC 6.3.4.2
   ATP + Ammonium + UTP → ADP + 2 H+ + Phosphate + CTP  (cytosol)

Peptidoglycan biosynthesis
1. Peptidoglycan subunit synthesis Synechocystis sp. PCC6803 (PPTGS_Syn)
   Undecaprenyl-diphospho-N-acetylmuramoyl-(N-acetylglucosamine)-L-ala-D-glu-meso-2,6-diaminopimeloyl-D-ala-D-ala → H+ + Peptidoglycan subunit of Synechocystis sp. PCC8603 + Undecaprenyl diphosphate  (cytosol)
2. Flypase (PPTGF_Syn)
   Peptidoglycan subunit of Synechocystis sp. PCC8603 [cytosol] → Peptidoglycan subunit of Synechocystis sp. PCC8603 [periplasm]

Vitamin B6 metabolism
1. pyridoxine oxidase (PYDXNO), EC 1.1.3.12, 1.4.3.5
   O2 + Pyridoxine ⇌ Hydrogen peroxide + Pyridoxal  (cytosol)
2. pyridoxine 5'-phosphate oxidase (PDX5PO)
   O2 + Pyridoxine 5'-phosphate ⇌ Hydrogen peroxide + Pyridoxal 5'-phosphate  (cytosol)

Butanoate metabolism
1. succinate-semialdehyde dehydrogenase (NADP) reversible (SSALyr)
   H2O + NADP+ + Succinic semialdehyde ⇌ 2 H+ + NADPH + Succinate  (cytosol)
2. HCO3 equilibration reaction (HCO3E), EC 4.2.1.1
   CO2 + H2O ⇌ H+ + Bicarbonate  (cytosol)

Glyoxylate Metabolism
1. glycerate kinase (GLYCK), EC 2.7.1.31
   ATP + (R)-Glycerate → ADP + H+ + 3-Phospho-D-glycerate  (cytosol)
2. glyoxalate carboligase (GLXCL), EC 4.1.1.47
   H+ + 2 Glyoxylate → CO2 + 2-Hydroxy-3-oxopropanoate  (cytosol)

Cofactor biosynthesis: Vitamin B12
1. Precorrin 5 <=> Precorrin 6X (R05219), EC 2.1.1.152
   H2O + S-Adenosyl-L-methionine + Precorrin 5 → H+ + Acetate + S-Adenosyl-L-homocysteine + Precorrin 6A  (cytosol)
2. precorrin-8X methylmutase (PC8XM), EC 5.4.99.61
   H+ + Precorrin 8 → Hydrogenobyrinate  (cytosol)

Tetrahydrobiopterin
1. 6-pyruvoyltetrahydropterin synthase (PTHPS), EC 4.2.3.12
   2-Amino-4-hydroxy-6-(erythro-1,2,3-trihydroxypropyl)dihydropteridine triphosphate → Inorganic triphosphate + 6-Pyruvoyl-5,6,7,8-tetrahydropterin  (cytosol)

ROS Detoxification
1. catalase (CAT), EC 1.11.1.21, 1.11.1.6
   2 Hydrogen peroxide → O2 + 2 H2O  (cytosol)

Heme Degradation
1. Heme oxygenase 1 (HOXG), EC 1.14.99.3
   5 H+ + 3 O2 + 3 NADPH + Protoheme → 3 H2O + 3 NADP+ + Biliverdin + Fe2+ + Carbon monoxide  (cytosol)
2. Nad(p)h biliverdin reductase (BILIRED), EC 1.3.1.24
   H+ + NADPH + Biliverdin → NADP+ + Bilirubin  (cytosol)

PHB byosynthesis
1. acetoacetyl CoA reductase (AACOAR_syn), EC 1.1.1.36
   H+ + NADPH + Acetoacetyl-CoA → NADP+ + (R)-3-Hydroxybutyryl-CoA  (cytosol)
2. PHB synthetasa (PHBS_syn)
   (R)-3-Hydroxybutyryl-CoA + Growing PHB granule → CoA + PHB granule  (cytosol)

Respiration
1. polyphosphate kinase (PPK2r)
   ATP + Diphosphate ⇌ ADP + Inorganic triphosphate  (cytosol)

Carbon fixation
1. Ribulose-bisphosphate carboxylase (RBCh), EC 1.13.11, 4.1.1.39
   O2 + D-Ribulose 1,5-bisphosphate → 2 H+ + 3-Phospho-D-glycerate + 2-Phosphoglycolate  (cytosol)

TCA cycle
1. Pyruvate dehydrogenase (dihydrolipoamide dehydrogenase) reversible (PDHcr), EC 1.8.1, 1.8.1.4
   NAD+ + Dihydrolipoamide ⇌ H+ + NADH + Lipoamide  (cytosol)

Amino Acid Metabolism
1. puta3 (PUTA3), EC 1.2.1.88, 1.5.1.12
   NAD+ + H2O + L-Glutamate 5-semialdehyde → 2 H+ + NADH + L-Glutamate  (cytosol)

Sulfur Cysteine and methionine metabolism
1. ferredoxin-sulfite reductase (SULR_syn), EC 1.8.7.1
   8 H+ + 6 Reduced ferredoxin + Sulfite → 3 H2O + 6 Oxidized ferredoxin + Hydrogen sulfide  (cytosol)

Nucleotides
1. nucleoside-diphosphate kinase (ATP_dIDP) (NDPK10), EC 2.7.4.6
   ATP + dIDP ⇌ ADP + dITP  (cytosol)
2. sulfate adenylyltransferase (SADT), EC 2.7.7.4
   ATP + H+ + Sulfate → Diphosphate + Adenosine 5'-phosphosulfate  (cytosol)

cyanophycin metabolism
1. Cyanophycinase (CYPHYC)
   2 H2O + Cyanophycin (multi-Larginyl-poli [L--aspartic acid]) polimer (n+2) → L-Aspartate + L-Arginine + Cyanophycin (multi-Larginyl-poli [L--aspartic acid]) polimer (n)  (cytosol)
2. Cyanophycin sinthetase (CYPHYS)
   2 ATP + L-Aspartate + L-Arginine + Cyanophycin (multi-Larginyl-poli [L--aspartic acid]) polimer (n) → 2 ADP + 2 H+ + 2 Phosphate + Cyanophycin (multi-Larginyl-poli [L--aspartic acid]) polimer (n+2)  (cytosol)

Central Metabolism
1. glycerol-3-phosphate dehydrogenase (FAD) (G3PD), EC 1.1.5.3, 1.1.99.5
   FAD [cytosol] + Glycerol 3-phosphate [cytosol] → Dihydroxyacetone phosphate [cytosol] + FADH2 [extracellular space]
2. ribulose-bisphosphate carboxylase (RBPC), EC 4.1.1.39
   CO2 + H2O + D-Ribulose 1,5-bisphosphate → 2 H+ + 2 3-Phospho-D-glycerate  (cytosol)

Steroid biosynthesis
1. squalene mutase (cyclizing) (SQLC), EC 5.4.99.17
   Squalene → Diploptene  (cytosol)
2. squalene mutase (cyclizing) (SQLC2), EC 4.2.1.129
   H2O + Squalene → Diplopterol  (cytosol)

Purine metabolism
1. nucleoside-diphosphate kinase (ATP_IDP) (NDPK9), EC 2.7.4.6
   ATP + IDP ⇌ ADP + ITP  (cytosol)
2. adenine phosphoribosyltransferase (ADPT2), EC 2.4.2.7
   Diphosphate + 5-Amino-1-(5-Phospho-D-ribosyl)imidazole-4-carboxamide ⇌ 5-Phospho-alpha-D-ribose 1-diphosphate + C04051  (cytosol)

Sterol Metabolism
1. Squalene synthase (SQLS), EC 2.5.1.21
   H+ + NADPH + 2 Farnesyl diphosphate → NADP+ + 2 Diphosphate + Squalene  (cytosol)

beta-Alanine metabolism
1. beta-Aminopropion aldehyde_NAD+ oxidoreductase (BAMPPALDOX)
   NAD+ + H2O + beta-Aminopropion aldehyde → 2 H+ + NADH + beta-Alanine  (cytosol)

Pyridoxine Metabolism
1. pyridoxal oxidase (PYDXO), EC 1.4.3.5
   0.5 O2 + 2 H2O + Ammonium + Pyridoxal ⇌ 2 Hydrogen peroxide + Pyridoxamine  (cytosol)

NAD Metabolism
1. NMN synthetase (NMNS), EC 2.4.2.12
   H+ + 5-Phospho-alpha-D-ribose 1-diphosphate + Nicotinamide → Diphosphate + NMN  (cytosol)
2. NAD synthase (glutamine-hydrolysing) (NADS2), EC 6.3.5.1
   ATP + H2O + L-Glutamine + Deamino-NAD+ → H+ + NAD+ + Diphosphate + L-Glutamate + AMP  (cytosol)

Pyrimidine metabolism
1. pyruvate kinase(5) (PYK5), EC 2.7.1.40
   H+ + Phosphoenolpyruvate + IDP → Pyruvate + ITP  (cytosol)
2. dCTP deaminase (DCTPD2), EC 3.5.4.13
   H+ + H2O + CTP → Ammonium + UTP  (cytosol)

Hydrogen production
1. Bidirectional [NiFe] Hydrogenase (H2ASE_syn), EC 1.12.1.3, 1.12.1.5
   H+ + NADPH ⇌ NADP+ + H2  (cytosol)

Gluconeogenesis
1. pyruvate dehydrogenase (lipoamide) (PDHa), EC 1.2.4.1
   H+ + Pyruvate + Lipoamide → CO2 + S-Acetyldihydrolipoamide  (cytosol)
2. pyruvate dehydrogenase (dihydrolipoamide) reversible (PDHbr), EC 2.3.1.12, 2.3.1.168
   CoA + S-Acetyldihydrolipoamide ⇌ Acetyl-CoA + Dihydrolipoamide  (cytosol)

Glycine, serine, alanine, and threonine metabolism
1. aspartate kinase, irreversible (ASPKi)
   ATP + L-Aspartate → ADP + 4-Phospho-L-aspartate  (cytosol)
2. homoserine dehydrogenase (NADH) (HSDx)
   NAD+ + L-Homoserine ⇌ H+ + NADH + L-Aspartate 4-semialdehyde  (cytosol)

Polyprenyl Metabolism
1. decaprenyl synthase (DPPS), EC 2.5.1.91
   Farnesyl diphosphate + 7 Isopentenyl diphosphate → 7 Diphosphate + all trans Decaprenyl diphosphate  (cytosol)
2. undecaprenyl-diphosphate synthase (UDPDPS)
   Isopentenyl diphosphate + all trans Decaprenyl diphosphate → Diphosphate + Undecaprenyl diphosphate  (cytosol)

Phenylalanine metabolism
1. Phenylpyruvate_oxygen oxidoreductase (hydroxylating,decarboxylating) (PPOR), EC 1.13.11.27
   O2 + Phenylpyruvate → CO2 + 2-Hydroxyphenylacetate  (cytosol)

Transport, Outer Membrane
1. Bicarbonate transport via diffusion (extracellular to periplasm) (HCO3tex)
   Bicarbonate [extracellular space] ⇌ Bicarbonate [periplasm]

Glycogen and sucrose metabolism
1. sucrose phosphate synthase (SPS), EC 2.4.1.14
   D-Fructose 6-phosphate + UDPglucose → H+ + UDP + Sucrose 6-phosphate  (cytosol)
2. sucrose-phosphate phosphatase (SPP), EC 3.1.3.24
   H2O + Sucrose 6-phosphate → Phosphate + Sucrose  (cytosol)

Tyrosine metabolism
1. 3,4-Dihydroxyphenylethyleneglycol_NAD+ oxidoreductase (34DHOXPEGOX), EC 1.1.1.1
   H+ + 3,4-Dihydroxymandelaldehyde + NADH ⇌ 3,4-Dihydroxyphenylethyleneglycol + NAD+  (cytosol)
2. 4-Hydroxyphenylpyruvate_oxygen oxidoreductase (34HPPOR), EC 1.13.11.27
   3-(4-Hydroxyphenyl)pyruvate + O2 → CO2 + Homogentisate  (cytosol)

Cholesterol metabolism
1. farnesyltranstransferase (FRTT), EC 2.5.1.29
   Farnesyl diphosphate + Isopentenyl diphosphate → Diphosphate + Geranylgeranyl diphosphate  (cytosol)

Thiamin Biosynthesis
1. thiazole synthesis from xylulose (THZSN)
   Oxidized ferredoxin + L-Cysteine + L-Tyrosine + 1-deoxy-D-xylulose → H+ + CO2 + H2O + Pyruvate + Ammonium + Reduced ferredoxin + 4-Hydroxy-benzyl alcohol + 4-Methyl-5-(2-hydroxyethyl)-thiazole  (cytosol)

Thiamine metabolism
1. 4-amino-5-hydroxymethyl-2-methylpyrimidine synthetase (AHMMPS)
   2 H+ + 5-amino-1-(5-phospho-D-ribosyl)imidazole → Phosphate + 4-Amino-5-hydroxymethyl-2-methylpyrimidine + Glycolaldehyde  (cytosol)

CoA Biosynthesis
1. 4'-Phosphopantothenate:L-cysteine ligase (PPNCL3), EC 6.3.2, 6.3.2.5
   ATP + L-Cysteine + D-4'-Phosphopantothenate → H+ + Diphosphate + AMP + N-((R)-4-Phosphopantothenoyl)-L-cysteine  (cytosol)

Transport, extracellular
1. co transport via diffusion (extracellular to periplasm) (COt)
   Carbon monoxide [extracellular space] ⇌ Carbon monoxide [periplasm]

Urea cycle/amino group metabolism
1. arginase (ARGN), EC 3.5.3.1
   H2O + L-Arginine → Urea + Ornithine  (cytosol)

Calvin cycle/Pentose phosphate pathway
1. phosphoribulokinase (PRUK), EC 2.7.1.19
   ATP + D-Ribulose 5-phosphate → ADP + H+ + D-Ribulose 1,5-bisphosphate  (cytosol)

Folate biosynthesis
1. dihydroneopterin aldolase (DHNPA)
   Dihydroneopterin → Glycolaldehyde + 2-Amino-4-hydroxy-6-hydroxymethyl-7,8-dihydropteridine  (cytosol)
2. Dihydropteroate synthase (DHPS)
   4-Aminobenzoate + 2-Amino-4-hydroxy-6-hydroxymethyl-7,8-dihydropteridine → H2O + Dihydropteroate  (cytosol)

Biomass and maintenance functions
1. Nucleoside-triphosphatase (ATP) (NTP1), EC 3.6.1.15, 3.6.1.3, 3.6.1.5
   ATP + H2O → ADP + Phosphate + H+  (cytosol)

Galactose metabolism
1. UTP-glucose-1-phosphate uridylyltransferase (GALU)
   H+ + UTP + D-Glucose 1-phosphate ⇌ Diphosphate + UDPglucose  (cytosol)
2. galactokinase (GALK)
   ATP + D-Galactose → ADP + H+ + alpha-D-Galactose 1-phosphate  (cytosol)

IMP Biosynthesis
1. phosphoribosylaminoimidazole carboxylase (AIRCr), EC 4.1.1.21
   CO2 + 5-amino-1-(5-phospho-D-ribosyl)imidazole ⇌ H+ + 5-amino-1-(5-phospho-D-ribosyl)imidazole-4-carboxylate  (cytosol)

Transport, ABC system
1. Urea transport via ABC system (periplasm) (UREAabcpp)
   ATP [cytosol] + H2O [cytosol] + Urea [periplasm] → ADP [cytosol] + H+ [cytosol] + Phosphate [cytosol] + Urea [cytosol]

Vitamin B12 metabolism
1. threonine-phosphate decarboxylase (THRPD)
   H+ + L-Threonine O-3-phosphate → CO2 + D-1-Aminopropan-2-ol O-phosphate  (cytosol)

COA SYNTHESIS
1. pantetheine-phosphate adenylyltransferase (PTPAT)
   ATP + H+ + Pantetheine 4'-phosphate ⇌ Diphosphate + Dephospho-CoA  (cytosol)

Tryptophan metabolism
1. aldehyde dehydrogenase (indole-3-acetaldehyde, NAD) (ALDD20x), EC 1.2.1.3
   NAD+ + H2O + Indole-3-acetaldehyde → 2 H+ + NADH + Indole-3-acetate  (cytosol)

Peptidoglycan Metabolism
1. UDP-N-acetylmuramoyl-L-alanyl-D-glutamyl-L-lysyl-D-alanyl-D-alanine synthetase (gamma-glutamate) (UGLDDS2), EC 6.3.2.10
   ATP + D-Alanyl-D-alanine + Reduced ferredoxin + UDP-N-acetylmuramoyl-L-alanyl-gamma-D-glutamyl-L-lysine → ADP + Phosphate + Oxidized ferredoxin + UDP-N-acetylmuramoyl-L-alanyl-gamma-D-glutamyl-L-lysyl-D-alanyl-D-alanine  (cytosol)

Glutathione metabolism
1. glutathione peridoxase (GTHP)
   Hydrogen peroxide + 2 Reduced glutathione ⇌ 2 H2O + Oxidized glutathione  (cytosol)
2. glutathione hydralase (periplasmic) (GTHRDH_syn), EC 3.4.19, 3.4.19.13
   H2O + Reduced glutathione → L-Glutamate + Cys-Gly  (cytosol)

Glycine and Serine Metabolism
1. phosphoglycerate dehydrogenase reversible (PGCD), EC 1.1.1.95
   NAD+ + 3-Phospho-D-glycerate → H+ + NADH + 3-Phosphohydroxypyruvate  (cytosol)
2. glycine hydroxymethyltransferase, reversible (GHMT2r), EC 2.1.2.1
   5,6,7,8-Tetrahydrofolate + L-Serine ⇌ H2O + Glycine + 5,10-Methylenetetrahydrofolate  (cytosol)

Cofactor and Prosthetic Group Biosynthesis, Porphyrin and Chlorophyll Metabolism
1. cobaltochelatase (COCHL), EC 6.6.1.2
   ATP + H2O + Co2+ + Hydrogenobyrinate a,c diamide → ADP + 2 H+ + Phosphate + Cob(II)yrinate a,c diamide  (cytosol)

Heme synthesis
1. glutamate-1-semialdehyde aminotransferase (G1SATi)
   L-Glutamate 1-semialdehyde → 5-Amino-4-oxopentanoate  (cytosol)

Inositol phosphate metabolism
1. myo-Inositol-1-phosphate synthase (MI1PS), EC 5.5.1.4
   D-Glucose 6-phosphate → 1D-myo-Inositol 1-phosphate  (cytosol)

Terpenoid Biosynthesis
1. geranylgeranyl diphosphate reductase (GGDPR), EC 1.3.1.83
   3 H+ + 3 NADPH + Geranylgeranyl diphosphate → 3 NADP+ + Phytyl diphosphate  (cytosol)

Phenylalanine, tyrosine and tryptophan biosynthesis
1. Anthranilate synthase 2 (ANS2), EC 4.1.3.27
   chorismate + Ammonium → H+ + Pyruvate + H2O + Anthranilate  (cytosol)

Glycerolipid metabolism
1. D-Glyceraldehyde dehydrogenase (GLYALDDr), EC 1.2.1.3
   NAD+ + H2O + D-Glyceraldehyde ⇌ 2 H+ + NADH + (R)-Glycerate  (cytosol)

Phylloquinone biosynthesis
1. demethylphylloquinone methyltransferase (DMTPHT), EC 2.1.1.163
   S-Adenosyl-L-methionine + Demethylphylloquinone → H+ + S-Adenosyl-L-homocysteine + Phylloquinone  (cytosol)

Glycine, serine and threonine metabolism
1. L-serine ammonia-lyase (SER_AL), EC 4.3.1.15, 4.3.1.17, 4.3.1.19
   L-Serine → Pyruvate + Ammonium  (cytosol)

Methionine and cysteine metabolism
1. serine O-acetyltransferase, irreversible (SERATi)
   Acetyl-CoA + L-Serine → CoA + O-Acetyl-L-serine  (cytosol)

Purine synthesis
1. phosphoribosylglycinamide synthetase (PRAGS)
   ATP + Glycine + 5-Phospho-beta-D-ribosylamine → ADP + H+ + Phosphate + N1-(5-Phospho-D-ribosyl)glycinamide  (cytosol)
2. phosphoribosylaminoimidazolesuccinocarboxamide synthase (PRASCS)
   ATP + L-Aspartate + 5-amino-1-(5-phospho-D-ribosyl)imidazole-4-carboxylate ⇌ ADP + H+ + Phosphate + (S)-2-[5-Amino-1-(5-phospho-D-ribosyl)imidazole-4-carboxamido]succinate  (cytosol)

UREA CYCLE
1. urease (UREA), EC 3.5.1.5
   2 H+ + H2O + Urea → CO2 + 2 Ammonium  (cytosol)

Photorespiration/Glyoxylate Degredation
1. oxalate decarboxylase (OXADC), EC 4.1.1.2
   H+ + Oxalate → CO2 + Formate  (cytosol)

Transport: Thylakoid Membrane
1. O2 transport (diffusion), lumen (O2tu)
   O2 [thylakoid lumen] ⇌ O2 [cytosol]
2. H2O transport via diffusion (tilacoid) (H2Otu_syn)
   H2O [thylakoid lumen] ⇌ H2O [cytosol]

Aminosugar metabolism
1. UDP-N-acetyl-D-glucosamine 2-epimerase (Hydrolysis) (UAG2EMA), EC 3.2.1.183, 5.1.3.14, 5.1.3.7
   H2O + UDP-N-acetyl-D-glucosamine ⇌ H+ + UDP + N-Acetyl-D-mannosamine  (cytosol)

Carbohydrate Metabolism
1. Acetolactate decarboxylase (ACLDC), EC 4.1.1.5
   (S)-2-Acetolactate + H+ ⇌ CO2 + R-Acetoin  (cytosol)